One subsystem of KBase model GCF_000177535.2, a genome-scale metabolic model of Corynebacterium resistens DSM 45100: 20 reactions and 16 genes.
The model file names no subsystems; reactions are grouped by the subsystem or pathway that their identifiers have in BiGG, VMH, KEGG or MetaCyc, so a group may be only a fragment of its pathway.

1. N2-Acetyl-L-ornithine:2-oxoglutarate aminotransferase, EC 2.6.1.11
   2-Oxoglutarate + N-Acetylornithine ⇌ L-Glutamate + 2-Acetamido-5-oxopentanoate  (cytosol)
   Genes: CRES_RS04845
   KEGG R02283

2. ATP:L-glutamate 5-phosphotransferase, EC 2.7.2.11
   ATP + L-Glutamate ⇌ ADP + L-Glutamyl 5-phosphate  (cytosol)
   Genes: CRES_RS03325
   KEGG R00239

3. L-glutamate-5-semialdehyde:NADP+ 5-oxidoreductase (phosphorylating), EC 1.2.1.41
   NADPH + H+ + L-Glutamyl 5-phosphate → NADP + Phosphate + L-Glutamate5-semialdehyde  (cytosol)
   Genes: CRES_RS03330
   KEGG R03313

4. L-glutamate 5-semialdehyde dehydratase (spontaneous)
   L-Glutamate5-semialdehyde → H2O + H+ + 1-Pyrroline-5-carboxylate  (cytosol)
   KEGG R03314

5. Proline dehydrogenase, EC 1.5.99.8
   FAD + L-Proline ⇌ FADH2 + 1-Pyrroline-5-carboxylate  (cytosol)
   Genes: CRES_RS01935

6. L-Proline:NADP+ 5-oxidoreductase, EC 1.5.1.2
   NADP + L-Proline ⇌ NADPH + 2 H+ + 1-Pyrroline-5-carboxylate  (cytosol)
   Genes: CRES_RS10105
   KEGG R01251

7. L-Proline:NAD+ 5-oxidoreductase, EC 1.5.1.2
   NAD + L-Proline ⇌ NADH + 2 H+ + 1-Pyrroline-5-carboxylate  (cytosol)
   Genes: CRES_RS10105
   KEGG R01248

8. L-Glutamate 5-semialdehyde:NAD+ oxidoreductase, EC 1.2.1.88, 1.5.1.12
   H2O + NAD + L-Glutamate5-semialdehyde → NADH + L-Glutamate + 2 H+  (cytosol)
   Genes: CRES_RS01935
   KEGG R00245

9. Acetyl-CoA:L-glutamate N-acetyltransferase, EC 2.3.1.1
   Acetyl-CoA + L-Glutamate → CoA + H+ + N-Acetyl-L-glutamate  (cytosol)
   Genes: CRES_RS04835
   KEGG R00259

10. N2-Acetyl-L-ornithine:L-glutamate N-acetyltransferase, EC 2.3.1.35
   L-Glutamate + N-Acetylornithine ⇌ Ornithine + N-Acetyl-L-glutamate  (cytosol)
   Genes: CRES_RS04835
   KEGG R02282

11. L-ornithine ammonia-lyase (cyclizing; L-proline-forming), EC 4.3.1.12
   Ornithine → NH3 + L-Proline  (cytosol)
   Genes: CRES_RS00125 and CRES_RS01250
   KEGG R00671

12. Carbamoyl-phosphate:L-ornithine carbamoyltransferase, EC 2.1.3.3
   Ornithine + Carbamoylphosphate → Phosphate + H+ + Citrulline  (cytosol)
   Genes: CRES_RS04850
   KEGG R01398

13. L-ornithine carboxy-lyase (putrescine-forming), EC 4.1.1.17
   Ornithine + H+ → CO2 + Putrescine  (cytosol)
   KEGG R00670

14. ATP:N-acetyl-L-glutamate 5-phosphotransferase, EC 2.7.2.8
   ATP + N-Acetyl-L-glutamate ⇌ ADP + n-acetylglutamyl-phosphate  (cytosol)
   Genes: CRES_RS04840
   KEGG R02649

15. N-acetyl-L-glutamate-5-semialdehyde:NADP+ 5-oxidoreductase (phosphrylating), EC 1.2.1.38
   NADPH + H+ + n-acetylglutamyl-phosphate → NADP + Phosphate + 2-Acetamido-5-oxopentanoate  (cytosol)
   Genes: CRES_RS04830
   KEGG R03443

16. 4-Guanidinobutanamide amidohydrolase, EC 3.5.1.4
   H2O + 4-Guanidinobutanamide → NH3 + 4-Guanidinobutanoate  (cytosol)
   Genes: CRES_RS01595
   KEGG R03180

17. trans-4-Hydroxy-L-proline:(acceptor) oxidoreductase, EC 1.5.-.-
   FAD + trans-4-Hydroxy-L-proline ⇌ FADH2 + 3-Hydroxy-L-1-pyrroline-5-carboxylate  (cytosol)
   Genes: CRES_RS01935
   KEGG R03295

18. 4-Aminobutyraldehyde:NAD+ oxidoreductase, EC 1.2.1.3
   H2O + NADP + 4-Aminobutanal → NADPH + 2 H+ + GABA  (cytosol)
   Genes: CRES_RS01570 and CRES_RS00160 and CRES_RS08325
   KEGG R01986

19. 4-aminobutanal:NAD+ 1-oxidoreductase, EC 1.2.1.-, 1.2.1.19, 1.2.1.3
   H2O + NAD + 4-Aminobutanal → NADH + 2 H+ + GABA  (cytosol)
   Genes: CRES_RS08325 and CRES_RS00160 and CRES_RS01570
   KEGG R02549

20. Urea-1-carboxylate amidohydrolase, EC 3.5.1.54
   H2O + 3 H+ + Allophanate → 2 CO2 + 2 NH3  (cytosol)
   Genes: CRES_RS03790
   KEGG R00005

Genes: CRES_RS03325, CRES_RS04835, CRES_RS00125, CRES_RS01250, CRES_RS01935, CRES_RS04845, CRES_RS01595, CRES_RS04840, CRES_RS10105, CRES_RS01570, CRES_RS00160, CRES_RS08325, CRES_RS03330, CRES_RS04830, CRES_RS03790, CRES_RS04850

Subsystem: Arginine and proline metabolism